Arginine and proline metabolism in Bacillus atrophaeus Detrick 1
Subsystem of AGORA2 Bacillus atrophaeus Detrick 1, a genome-scale metabolic model of Bacillus atrophaeus Detrick 1, version 2.01. It holds 40 reactions and 54 genes.

1. 1-Pyrroline-4-hydroxy-2-carboxylate aminohydrolase (decyclizing) (1P4H2CBXLAH), EC 3.5.4.22
   1-Pyrroline-4-hydroxy-2-carboxylate + H2O + H+ <-> 2,5-Dioxopentanoate + Ammonium  (cytosol)
   Genes: BATRDET1_RS10765

2. 5-deoxyadenosine nuclosidase (5DOAN)
   5-Deoxyadenosine + H2O -> 5-deoxyribose + Adenine  (cytosol)

3. N-acetylornithine carbamoyltransferase (ACOCT), EC 2.1.3.9
   N(2)-acetyl-L-ornithine + Carbamoyl phosphate -> N-Acetyl-L-citrulline + phosphate  (cytosol)
   Genes: BATRDET1_RS18990 or WP_013390536.1

4. acetylornithine transaminase (ACOTA), EC 2.6.1.11
   N(2)-acetyl-L-ornithine + 2-Oxoglutarate <-> 2-acetamido-5-oxopentanoate + L-glutamate  (cytosol)
   Genes: 720556.3.1102_7.peg

5. glutamate 5-kinase (GLU5K), EC 2.7.2.11
   ATP + L-glutamate -> ADP + L-Glutamate 5-phosphate  (cytosol)
   Genes: 720556.3.1311.peg or 720556.3.2885.peg

6. Glutamate-5-semialdehyde dehydrogenase, reversible (G5SDr), EC 1.2.1.41
   L-Glutamate 5-phosphate + H+ + NADPH <-> L-Glutamate 5-semialdehyde + NADP+ + phosphate  (cytosol)
   Genes: 720556.3.1312.peg

7. ornithine transacetylase (ORNTAC), EC 2.3.1.35
   N(2)-acetyl-L-ornithine + L-glutamate <-> N-acetyl-L-glutamate(2-) + Ornithine  (cytosol)
   Genes: 720556.3.4223_17.peg

8. acetylglutamate kinase (ACGK), EC 2.7.2.8
   N-acetyl-L-glutamate(2-) + ATP -> N-acetyl-L-gamma-glutamyl phosphate(3-) + ADP  (cytosol)
   Genes: 720556.3.1103_19_1.peg

9. L-Arginine:glycine amidinotransferase (ARGAMDTR)
   4-Aminobutanoate + L-arginine <-> 4-Guanidinobutanoate + Ornithine  (cytosol)
   Genes: BATRDET1_RS03185

10. ornithine transaminase (ORNTA), EC 2.6.1.13
   2-Oxoglutarate + Ornithine -> L-Glutamate 5-semialdehyde + L-glutamate  (cytosol)
   Genes: BATRDET1_RS18240

11. Adenosylmethionine Decarboxylase (ADMDC), EC 4.1.1.50
   S-Adenosyl-L-methionine + H+ -> S-Adenosylmethioninamine + CO2  (cytosol)
   Genes: BATRDET1_RS15985

12. allophanate hydrolase (ALPHNH), EC 3.5.1.54
   Allophanate + H2O + 3 H+ -> 2 CO2 + 2 Ammonium  (cytosol)
   Genes: BATRDET1_RS12925 and BATRDET1_RS12920

13. amidase (AMID), EC 3.5.1.4
   4-Guanidinobutanamide + H2O -> 4-Guanidinobutanoate + Ammonium  (cytosol)
   Genes: BATRDET1_RS06440

14. amidase (AMID2), EC 3.5.1.4
   H2O + 2-Phenylacetamide -> Ammonium + phenylacetate  (cytosol)
   Genes: BATRDET1_RS06440

15. amidase (AMID4), EC 3.5.1.4
   Acetamide + H2O -> Acetate + Ammonium  (cytosol)
   Genes: BATRDET1_RS06440

16. amidase (AMID5), EC 3.5.1.4
   Acrylamide + H2O -> acrylate + Ammonium  (cytosol)
   Genes: BATRDET1_RS06440

17. arginine decarboxylase (ARGDC), EC 4.1.1.19
   L-arginine + H+ -> agmatinium(2+) + CO2  (cytosol)
   Genes: BATRDET1_RS06975 or AAHT65_RS14735

18. agmatinase (AGMT), EC 3.5.3.11
   agmatinium(2+) + H2O -> Putrescine + Urea  (cytosol)
   Genes: BATRDET1_RS02995 or WP_003326487.1

19. Spermidine:putrescine 4-aminobutyltransferase (PSCNABT)
   Putrescine + Spermidine <-> trimethylenediaminium + Homospermidine  (cytosol)
   Genes: BATRDET1_RS05580 or WP_003327530.1 or WP_003327529.1 or AAHT65_RS20570

20. Putrescine:putrescine 4-aminobutyltransferase (ammonia-forming) (PTRCABT)
   2 Putrescine <-> Homospermidine + Ammonium  (cytosol)
   Genes: WP_003327530.1 or WP_003327529.1 or AAHT65_RS20570 or BATRDET1_RS05580

21. urease (UREA), EC 3.5.1.5
   H2O + 2 H+ + Urea -> CO2 + 2 Ammonium  (cytosol)
   Genes: BATRDET1_RS03410 and BATRDET1_RS03405 and BATRDET1_RS03415

22. Creatinine iminohydrolase (CRTNIH)
   creatinine + H2O + H+ <-> N-Methylhydantoin + Ammonium  (cytosol)
   Genes: BATRDET1_RS10755

23. L-Erythro-4-Hydroxyglutamate:2-Oxoglutarate Aminotransferase (EHGLAT), EC 2.6.1.1
   2-Oxoglutarate + erythro-4-hydroxy-L-glutamate(1-) -> 4-hydroxy-2-oxoglutarate(2-) + L-glutamate  (cytosol)
   Genes: BATRDET1_RS05075 or BATRDET1_RS18485 or BATRDET1_RS10310 or WP_003325641.1 or BATRDET1_RS00425

24. 2-dehydro-3-deoxy-phosphogluconate aldolase (DDPGA), EC 4.1.2.14
   4-hydroxy-2-oxoglutarate(2-) <-> glyoxylate + Pyruvate  (cytosol)
   Genes: (BATRDET1_RS10180 and BATRDET1_RS10180) or BATRDET1_RS10180

25. gamma-glutamyl-gamma aminobutyric acid dehydrogenase (GGGABADr), EC 1.2.1.-
   gamma-glutamyl-gamma-butyraldehyde + H2O + NADP+ <-> gamma-glutamyl-gamma aminobutyric acid + 2 H+ + NADPH  (cytosol)
   Genes: WP_003328886.1 or BATRDET1_RS08040

26. Gamma-glutamyl-gamma aminobutyric acid dehydrogenase, NAD (GGGABARr), EC 1.2.1.-
   gamma-glutamyl-gamma-butyraldehyde + H2O + NAD+ <-> gamma-glutamyl-gamma aminobutyric acid + 2 H+ + NADH  (cytosol)
   Genes: WP_003328886.1 or BATRDET1_RS08040

27. methylthioadenosine nucleosidase (MTAN), EC 3.2.2.16
   5-Methylthioadenosine + H2O -> 5-Methylthio-D-ribose + Adenine  (cytosol)
   Genes: BATRDET1_RS12535 and BATRDET1_RS12535

28. 5-methylthioribose kinase (MTRK), EC 2.7.1.100
   5-Methylthio-D-ribose + ATP -> 5-Methylthio-5-deoxy-D-ribose 1-phosphate + ADP + H+  (cytosol)
   Genes: BATRDET1_RS06435 or WP_013390492.1

29. 5-Methylthioribose-1-Phosphate Isomerase (MTRI), EC 5.3.1.23
   5-Methylthio-5-deoxy-D-ribose 1-phosphate <-> 5-Methylthio-5-deoxy-D-ribulose 1-phosphate  (cytosol)
   Genes: BATRDET1_RS06430

30. 5-Methylthio-5-Deoxy-D-Ribulose 1-Phosphate Dehydratase (MDRPD), EC 4.2.1.109
   5-Methylthio-5-deoxy-D-ribulose 1-phosphate -> 2,3-diketo-5-methylthio-1-phosphopentane + H2O  (cytosol)
   Genes: BATRDET1_RS06460 or WP_003327320.1

31. Nitric Oxide Synthase (Intermediate Forming) (NOS1), EC 1.14.13.39
   L-arginine + H+ + NADPH + O2 -> H2O + NADP+ + N-(omega)-Hydroxyarginine  (cytosol)
   Genes: BATRDET1_RS08500 or WP_003328621.1

32. N-(omega)-Hydroxyarginine,NADPH:oxygen oxidoreductase (nitric-oxide-forming) (NWHARGOX), EC 1.14.13.165
   NADPH + 2 N-(omega)-Hydroxyarginine + 2 O2 -> 2 L-citrulline + 2 H2O + H+ + NADP+ + 2 Nitric oxide  (cytosol)
   Genes: WP_003328621.1 or BATRDET1_RS08500

33. L-ProlineNADP+ 5-oxidoreductase (P5CRyr), EC 1.5.1.2
   NADP+ + L-proline <-> 1-Pyrroline-5-carboxylate + 2 H+ + NADPH  (cytosol)
   Genes: BATRDET1_RS06075 or (BATRDET1_RS11425 or WP_003325531.1 or BATRDET1_RS13665 or WP_003327412.1 or WP_003326001.1) or BATRDET1_RS12320

34. L-ProlineNAD+ 5-Oxidoreductase (PRO1x), EC 1.5.1.2, 1.5.99.8
   NAD+ + L-proline -> 1-Pyrroline-5-carboxylate + 2 H+ + NADH  (cytosol)
   Genes: BATRDET1_RS06075 or (BATRDET1_RS13665 or WP_003327412.1 or WP_003326001.1 or BATRDET1_RS11425 or WP_003325531.1)

35. Proline Dehydrogenase (PROD2), EC 1.5.-.-, 1.5.99.8
   FAD + L-proline -> 1-Pyrroline-5-carboxylate + FADH2 + H+  (cytosol)
   Genes: BATRDET1_RS14970 or BATRDET1_RS01860

36. Spermidine acetyltransferase (SPMDAT1), EC 2.3.1.57
   Acetyl-CoA + Spermidine -> N(1)-acetylspermidinium(2+) + CoA + H+  (cytosol)
   Genes: BATRDET1_RS16770 or speG

37. Spermidine acetyltransferase (N8) (SPMDAT2), EC 2.3.1.57, 2.6.1.29
   Acetyl-CoA + Spermidine -> CoA + H+ + N(8)-acetylspermidinium(2+)  (cytosol)
   Genes: BATRDET1_RS16770 or speG

38. L-hydroxyproline oxidase (NAD), reversible (HPROxr), EC 1.5.1.2, 1.5.1.12
   L-1-Pyrroline-3-hydroxy-5-carboxylate + 2 H+ + NADH <-> trans-4-hydroxy-L-proline + NAD+  (cytosol)
   Genes: BATRDET1_RS06075

39. L-hydroxyproline oxidase (NADP), reversible (HPROyr), EC 1.5.1.2, 1.5.1.12
   L-1-Pyrroline-3-hydroxy-5-carboxylate + 2 H+ + NADPH <-> trans-4-hydroxy-L-proline + NADP+  (cytosol)
   Genes: BATRDET1_RS06075

40. Proline dehydrogenase (trans-4-Hydroxy-L-proline), irreversible (PROD3i)
   trans-4-hydroxy-L-proline + FAD -> L-1-Pyrroline-3-hydroxy-5-carboxylate + FADH2 + H+  (cytosol)
   Genes: BATRDET1_RS14970 or BATRDET1_RS01860

Genes: BATRDET1_RS10765, 720556.3.1103_19_1.peg, BATRDET1_RS18990, WP_013390536.1, 720556.3.1102_7.peg, BATRDET1_RS15985, BATRDET1_RS02995, WP_003326487.1, BATRDET1_RS12925, BATRDET1_RS12920, BATRDET1_RS06440, BATRDET1_RS03185, BATRDET1_RS06975, AAHT65_RS14735, BATRDET1_RS10755, BATRDET1_RS10180, BATRDET1_RS05075, BATRDET1_RS18485, BATRDET1_RS10310, WP_003325641.1, BATRDET1_RS00425, 720556.3.1312.peg, WP_003328886.1, BATRDET1_RS08040, 720556.3.1311.peg, 720556.3.2885.peg, BATRDET1_RS06075, BATRDET1_RS06460, WP_003327320.1, BATRDET1_RS12535, BATRDET1_RS06430, BATRDET1_RS06435, WP_013390492.1, BATRDET1_RS08500, WP_003328621.1, BATRDET1_RS18240, 720556.3.4223_17.peg, BATRDET1_RS11425, WP_003325531.1, BATRDET1_RS13665, WP_003327412.1, WP_003326001.1, BATRDET1_RS12320, BATRDET1_RS14970, BATRDET1_RS01860, BATRDET1_RS05580, WP_003327530.1, WP_003327529.1, AAHT65_RS20570, BATRDET1_RS16770, speG, BATRDET1_RS03410, BATRDET1_RS03405, BATRDET1_RS03415